Fatty acid metabolism - Amycolatopsis mongoliensis
KEGG pathway amog01212
Organism: Amycolatopsis mongoliensis (Prokaryotes > Bacteria > Actinomycetota > Amycolatopsis)
The steps and any description are KEGG's general ones. This genome's genes are matched to them by orthology.
Class: Pathway map

beta-Oxidation (module M00087, complete in this genome):
1) Palmitoyl-CoA => trans-Hexadec-2-enoyl-CoA. Palmitoyl-CoA + FAD <=> trans-Hexadec-2-enoyl-CoA + FADH2 (R01279, EC 1.3.3.6, 1.3.8.7, 1.3.8.8). Catalysed by acyl-CoA oxidase: QRX60_18955; acyl-CoA dehydrogenase: QRX60_03075, QRX60_16700, QRX60_19965, QRX60_28300, QRX60_31815; long-chain-acyl-CoA dehydrogenase: QRX60_26115, QRX60_30320.
2) trans-Hexadec-2-enoyl-CoA <=> (S)-3-Hydroxyhexadecanoyl-CoA. (S)-3-Hydroxyhexadecanoyl-CoA <=> trans-Hexadec-2-enoyl-CoA + H2O (R04738, EC 4.2.1.17). Catalysed by enoyl-CoA hydratase: QRX60_02770, QRX60_08530, QRX60_28420, QRX60_45365; 3-hydroxyacyl-CoA dehydrogenase / enoyl-CoA hydratase / 3-hydroxybutyryl-CoA epimerase: QRX60_20055.
3) (S)-3-Hydroxyhexadecanoyl-CoA <=> 3-Oxopalmitoyl-CoA. (S)-3-Hydroxyhexadecanoyl-CoA + NAD+ <=> 3-Oxopalmitoyl-CoA + NADH + H+ (R04737, EC 1.1.1.35). Catalysed by 3-hydroxyacyl-CoA dehydrogenase / enoyl-CoA hydratase / 3-hydroxybutyryl-CoA epimerase: QRX60_20055.
4) 3-Oxopalmitoyl-CoA <=> Tetradecanoyl-CoA + Acetyl-CoA. Tetradecanoyl-CoA + Acetyl-CoA <=> CoA + 3-Oxopalmitoyl-CoA (R03991, EC 2.3.1.16). Catalysed by acetyl-CoA acyltransferase: QRX60_26505, QRX60_26950, QRX60_34255, QRX60_37475.
5) Tetradecanoyl-CoA => trans-Tetradec-2-enoyl-CoA. Tetradecanoyl-CoA + FAD <=> trans-Tetradec-2-enoyl-CoA + FADH2 (R03990, EC 1.3.3.6, 1.3.8.7, 1.3.8.8). Catalysed by acyl-CoA oxidase: QRX60_18955; acyl-CoA dehydrogenase: QRX60_03075, QRX60_16700, QRX60_19965, QRX60_28300, QRX60_31815; long-chain-acyl-CoA dehydrogenase: QRX60_26115, QRX60_30320.
6) trans-Tetradec-2-enoyl-CoA <=> (S)-3-Hydroxytetradecanoyl-CoA. (S)-3-Hydroxytetradecanoyl-CoA <=> trans-Tetradec-2-enoyl-CoA + H2O (R04740, EC 4.2.1.17). Catalysed by enoyl-CoA hydratase: QRX60_02770, QRX60_08530, QRX60_28420, QRX60_45365; 3-hydroxyacyl-CoA dehydrogenase / enoyl-CoA hydratase / 3-hydroxybutyryl-CoA epimerase: QRX60_20055.
7) (S)-3-Hydroxytetradecanoyl-CoA <=> 3-Oxotetradecanoyl-CoA. (S)-3-Hydroxytetradecanoyl-CoA + NAD+ <=> 3-Oxotetradecanoyl-CoA + NADH (R04739, EC 1.1.1.35). Catalysed by 3-hydroxyacyl-CoA dehydrogenase / enoyl-CoA hydratase / 3-hydroxybutyryl-CoA epimerase: QRX60_20055.
8) 3-Oxotetradecanoyl-CoA <=> Lauroyl-CoA + Acetyl-CoA. Lauroyl-CoA + Acetyl-CoA <=> CoA + 3-Oxotetradecanoyl-CoA (R03858, EC 2.3.1.16). Catalysed by acetyl-CoA acyltransferase: QRX60_26505, QRX60_26950, QRX60_34255, QRX60_37475.
9) Lauroyl-CoA => 2-trans-Dodecenoyl-CoA. Lauroyl-CoA + FAD <=> 2-trans-Dodecenoyl-CoA + FADH2 (R03857, EC 1.3.3.6, 1.3.8.7, 1.3.8.8). Catalysed by acyl-CoA oxidase: QRX60_18955; acyl-CoA dehydrogenase: QRX60_03075, QRX60_16700, QRX60_19965, QRX60_28300, QRX60_31815; long-chain-acyl-CoA dehydrogenase: QRX60_26115, QRX60_30320.
10) 2-trans-Dodecenoyl-CoA <=> (S)-3-Hydroxydodecanoyl-CoA. (S)-3-Hydroxydodecanoyl-CoA <=> 2-trans-Dodecenoyl-CoA + H2O (R04170, EC 4.2.1.17). Catalysed by enoyl-CoA hydratase: QRX60_02770, QRX60_08530, QRX60_28420, QRX60_45365; 3-hydroxyacyl-CoA dehydrogenase / enoyl-CoA hydratase / 3-hydroxybutyryl-CoA epimerase: QRX60_20055.
11) (S)-3-Hydroxydodecanoyl-CoA <=> 3-Oxododecanoyl-CoA. (S)-3-Hydroxydodecanoyl-CoA + NAD+ <=> 3-Oxododecanoyl-CoA + NADH + H+ (R04741, EC 1.1.1.35). Catalysed by 3-hydroxyacyl-CoA dehydrogenase / enoyl-CoA hydratase / 3-hydroxybutyryl-CoA epimerase: QRX60_20055.
12) 3-Oxododecanoyl-CoA <=> Decanoyl-CoA + Acetyl-CoA. Decanoyl-CoA + Acetyl-CoA <=> CoA + 3-Oxododecanoyl-CoA (R04742, EC 2.3.1.16). Catalysed by acetyl-CoA acyltransferase: QRX60_26505, QRX60_26950, QRX60_34255, QRX60_37475.
13) Decanoyl-CoA => trans-Dec-2-enoyl-CoA. Decanoyl-CoA + FAD <=> trans-Dec-2-enoyl-CoA + FADH2 (R04754, EC 1.3.3.6, 1.3.8.7, 1.3.8.8). Catalysed by acyl-CoA oxidase: QRX60_18955; acyl-CoA dehydrogenase: QRX60_03075, QRX60_16700, QRX60_19965, QRX60_28300, QRX60_31815; long-chain-acyl-CoA dehydrogenase: QRX60_26115, QRX60_30320.
14) trans-Dec-2-enoyl-CoA <=> (S)-Hydroxydecanoyl-CoA. (S)-Hydroxydecanoyl-CoA <=> trans-Dec-2-enoyl-CoA + H2O (R04744, EC 4.2.1.17). Catalysed by enoyl-CoA hydratase: QRX60_02770, QRX60_08530, QRX60_28420, QRX60_45365; 3-hydroxyacyl-CoA dehydrogenase / enoyl-CoA hydratase / 3-hydroxybutyryl-CoA epimerase: QRX60_20055.
15) (S)-Hydroxydecanoyl-CoA <=> 3-Oxodecanoyl-CoA. Reaction R04743. No gene is listed for this step.
16) 3-Oxodecanoyl-CoA <=> Octanoyl-CoA + Acetyl-CoA. Octanoyl-CoA + Acetyl-CoA <=> CoA + 3-Oxodecanoyl-CoA (R03778, EC 2.3.1.16). Catalysed by acetyl-CoA acyltransferase: QRX60_26505, QRX60_26950, QRX60_34255, QRX60_37475.
17) Octanoyl-CoA => trans-Oct-2-enoyl-CoA. Octanoyl-CoA + FAD <=> trans-Oct-2-enoyl-CoA + FADH2 (R03777, EC 1.3.3.6, 1.3.8.7, 1.3.8.8). Catalysed by acyl-CoA oxidase: QRX60_18955; acyl-CoA dehydrogenase: QRX60_03075, QRX60_16700, QRX60_19965, QRX60_28300, QRX60_31815; long-chain-acyl-CoA dehydrogenase: QRX60_26115, QRX60_30320.
18) trans-Oct-2-enoyl-CoA <=> (S)-3-Hydroxyoctanoyl-CoA. (S)-3-Hydroxyoctanoyl-CoA <=> trans-Oct-2-enoyl-CoA + H2O (R04746, EC 4.2.1.17). Catalysed by enoyl-CoA hydratase: QRX60_02770, QRX60_08530, QRX60_28420, QRX60_45365; 3-hydroxyacyl-CoA dehydrogenase / enoyl-CoA hydratase / 3-hydroxybutyryl-CoA epimerase: QRX60_20055.
19) (S)-3-Hydroxyoctanoyl-CoA <=> 3-Oxooctanoyl-CoA. (S)-3-Hydroxyoctanoyl-CoA + NAD+ <=> 3-Oxooctanoyl-CoA + NADH + H+ (R04745, EC 1.1.1.35). Catalysed by 3-hydroxyacyl-CoA dehydrogenase / enoyl-CoA hydratase / 3-hydroxybutyryl-CoA epimerase: QRX60_20055.
20) 3-Oxooctanoyl-CoA <=> Hexanoyl-CoA + Acetyl-CoA. Hexanoyl-CoA + Acetyl-CoA <=> CoA + 3-Oxooctanoyl-CoA (R04747, EC 2.3.1.16). Catalysed by acetyl-CoA acyltransferase: QRX60_26505, QRX60_26950, QRX60_34255, QRX60_37475.
21) Hexanoyl-CoA => trans-Hex-2-enoyl-CoA. Hexanoyl-CoA + FAD <=> trans-Hex-2-enoyl-CoA + FADH2 (R04751, EC 1.3.3.6, 1.3.8.7, 1.3.8.8). Catalysed by acyl-CoA oxidase: QRX60_18955; acyl-CoA dehydrogenase: QRX60_03075, QRX60_16700, QRX60_19965, QRX60_28300, QRX60_31815; long-chain-acyl-CoA dehydrogenase: QRX60_26115, QRX60_30320.
22) trans-Hex-2-enoyl-CoA <=> (S)-Hydroxyhexanoyl-CoA. (S)-Hydroxyhexanoyl-CoA <=> trans-Hex-2-enoyl-CoA + H2O (R04749, EC 4.2.1.17). Catalysed by enoyl-CoA hydratase: QRX60_02770, QRX60_08530, QRX60_28420, QRX60_45365; 3-hydroxyacyl-CoA dehydrogenase / enoyl-CoA hydratase / 3-hydroxybutyryl-CoA epimerase: QRX60_20055.
23) (S)-Hydroxyhexanoyl-CoA <=> 3-Oxohexanoyl-CoA. (S)-Hydroxyhexanoyl-CoA + NAD+ <=> 3-Oxohexanoyl-CoA + NADH + H+ (R04748, EC 1.1.1.35). Catalysed by 3-hydroxyacyl-CoA dehydrogenase / enoyl-CoA hydratase / 3-hydroxybutyryl-CoA epimerase: QRX60_20055.
24) 3-Oxohexanoyl-CoA <=> Butanoyl-CoA + Acetyl-CoA. Acetyl-CoA + Butanoyl-CoA <=> CoA + 3-Oxohexanoyl-CoA (R01177, EC 2.3.1.16, 2.3.1.9). Catalysed by acetyl-CoA C-acetyltransferase: QRX60_02930, QRX60_12230, QRX60_18820, QRX60_20050, QRX60_24275, QRX60_26540, QRX60_30415; acetyl-CoA acyltransferase: QRX60_26505, QRX60_26950, QRX60_34255, QRX60_37475.
25) Butanoyl-CoA <=> Crotonoyl-CoA. Butanoyl-CoA + FAD <=> FADH2 + Crotonoyl-CoA (R01175, EC 1.3.3.6, 1.3.8.7). Catalysed by acyl-CoA oxidase: QRX60_18955; acyl-CoA dehydrogenase: QRX60_03075, QRX60_16700, QRX60_19965, QRX60_28300, QRX60_31815.
26) Crotonoyl-CoA <=> (S)-3-Hydroxybutanoyl-CoA. (S)-3-Hydroxybutanoyl-CoA <=> Crotonoyl-CoA + H2O (R03026, EC 4.2.1.17). Catalysed by enoyl-CoA hydratase: QRX60_02770, QRX60_08530, QRX60_28420, QRX60_45365; 3-hydroxyacyl-CoA dehydrogenase / enoyl-CoA hydratase / 3-hydroxybutyryl-CoA epimerase: QRX60_20055.
27) (S)-3-Hydroxybutanoyl-CoA <=> Acetoacetyl-CoA. (S)-3-Hydroxybutanoyl-CoA + NAD+ <=> Acetoacetyl-CoA + NADH + H+ (R01975, EC 1.1.1.35). Catalysed by 3-hydroxyacyl-CoA dehydrogenase / enoyl-CoA hydratase / 3-hydroxybutyryl-CoA epimerase: QRX60_20055.
28) Acetoacetyl-CoA <=> Acetyl-CoA. 2 Acetyl-CoA <=> CoA + Acetoacetyl-CoA (R00238, EC 2.3.1.16, 2.3.1.9). Catalysed by acetyl-CoA C-acetyltransferase: QRX60_02930, QRX60_12230, QRX60_18820, QRX60_20050, QRX60_24275, QRX60_26540, QRX60_30415; acetyl-CoA acyltransferase: QRX60_26505, QRX60_26950, QRX60_34255, QRX60_37475.

Fatty acid biosynthesis, initiation (module M00082, partly present):
1) Acetyl-CoA => Malonyl-CoA. ATP + Acetyl-CoA + HCO3- <=> ADP + Orthophosphate + Malonyl-CoA (R00742, EC 6.4.1.2). Catalysed by acetyl-CoA/propionyl-CoA/long-chain acyl-CoA carboxylase, biotin carboxylase, biotin carboxyl carrier protein: QRX60_06625.
2) Malonyl-CoA => Malonyl-[acyl-carrier protein]. Malonyl-CoA + Acyl-carrier protein <=> CoA + Malonyl-[acyl-carrier protein] (R01626, EC 2.3.1.39). Catalysed by [acyl-carrier-protein] S-malonyltransferase: QRX60_00175, QRX60_03990, QRX60_49315.
3) From the substrate of step 1: Acetyl-CoA => Acetyl-[acyl-carrier protein]. Reaction R01624. No gene is listed for this step.
4) Acetyl-[acyl-carrier protein] + Malonyl-[acyl-carrier protein] => Acetoacetyl-[acp]. Acetyl-[acyl-carrier protein] + Malonyl-[acyl-carrier protein] <=> Acetoacetyl-[acp] + CO2 + Acyl-carrier protein (R04355, EC 2.3.1.179). Catalysed by 3-oxoacyl-[acyl-carrier-protein] synthase II: QRX60_00190.
* Alternative to steps 3-4: Acetyl-CoA + Malonyl-[acyl-carrier protein] => Acetoacetyl-[acp]. Acetyl-CoA + Malonyl-[acyl-carrier protein] <=> Acetoacetyl-[acp] + CoA + CO2 (R10707, EC 2.3.1.180). Catalysed by 3-oxoacyl-[acyl-carrier-protein] synthase III: QRX60_00180, QRX60_10000, QRX60_17370, QRX60_31730, QRX60_36780, QRX60_43665.

Further reactions:
* Acetoacetyl-[acp] => (3R)-3-Hydroxybutanoyl-[acyl-carrier protein]. (3R)-3-Hydroxybutanoyl-[acyl-carrier protein] + NADP+ <=> Acetoacetyl-[acp] + NADPH + H+ (R04533, EC 1.1.1.100). Catalysed by 3-oxoacyl-[acyl-carrier protein] reductase: QRX60_10365, QRX60_11730, QRX60_12235, QRX60_22565, QRX60_25515, QRX60_28445, QRX60_28970, QRX60_31620, fabG (QRX60_31830), QRX60_32715, QRX60_36280, QRX60_38705, QRX60_41845, QRX60_45085, QRX60_45485, QRX60_47905.
* But-2-enoyl-[acyl-carrier protein] => Butyryl-[acp]. Butyryl-[acp] + NAD+ <=> But-2-enoyl-[acyl-carrier protein] + NADH + H+ (R04429, EC 1.3.1.9). Catalysed by enoyl-[acyl-carrier protein] reductase II: QRX60_32390.
* Butyryl-[acp] + Malonyl-[acyl-carrier protein] => 3-Oxohexanoyl-[acp]. Butyryl-[acp] + Malonyl-[acyl-carrier protein] <=> 3-Oxohexanoyl-[acp] + CO2 + Acyl-carrier protein (R04952, EC 2.3.1.179). Catalysed by 3-oxoacyl-[acyl-carrier-protein] synthase II: QRX60_00190.
* 3-Oxohexanoyl-[acp] => (3R)-3-Hydroxyhexanoyl-[acyl-carrier protein]. (3R)-3-Hydroxyhexanoyl-[acyl-carrier protein] + NADP+ <=> 3-Oxohexanoyl-[acp] + NADPH + H+ (R04953, EC 1.1.1.100). Catalysed by 3-oxoacyl-[acyl-carrier protein] reductase: QRX60_10365, QRX60_11730, QRX60_12235, QRX60_22565, QRX60_25515, QRX60_28445, QRX60_28970, QRX60_31620, fabG, QRX60_32715, QRX60_36280, QRX60_38705, QRX60_41845, QRX60_45085, QRX60_45485, QRX60_47905.
* trans-Hex-2-enoyl-[acp] => Hexanoyl-[acp]. Hexanoyl-[acp] + NAD+ <=> trans-Hex-2-enoyl-[acp] + NADH + H+ (R04955, EC 1.3.1.9). Catalysed by enoyl-[acyl-carrier protein] reductase II: QRX60_32390.
* Hexanoyl-[acp] + Malonyl-[acyl-carrier protein] => 3-Oxooctanoyl-[acp]. Hexanoyl-[acp] + Malonyl-[acyl-carrier protein] <=> 3-Oxooctanoyl-[acp] + CO2 + Acyl-carrier protein (R04957, EC 2.3.1.179). Catalysed by 3-oxoacyl-[acyl-carrier-protein] synthase II: QRX60_00190.
* 3-Oxooctanoyl-[acp] => (3R)-3-Hydroxyoctanoyl-[acyl-carrier protein]. (3R)-3-Hydroxyoctanoyl-[acyl-carrier protein] + NADP+ <=> 3-Oxooctanoyl-[acp] + NADPH + H+ (R04536, EC 1.1.1.100). Catalysed by 3-oxoacyl-[acyl-carrier protein] reductase: QRX60_10365, QRX60_11730, QRX60_12235, QRX60_22565, QRX60_25515, QRX60_28445, QRX60_28970, QRX60_31620, fabG, QRX60_32715, QRX60_36280, QRX60_38705, QRX60_41845, QRX60_45085, QRX60_45485, QRX60_47905.
* trans-Oct-2-enoyl-[acp] => Octanoyl-[acp]. Octanoyl-[acp] + NAD+ <=> trans-Oct-2-enoyl-[acp] + NADH + H+ (R04958, EC 1.3.1.9). Catalysed by enoyl-[acyl-carrier protein] reductase II: QRX60_32390.
* Octanoyl-[acp] + Malonyl-[acyl-carrier protein] => 3-Oxodecanoyl-[acp]. Octanoyl-[acp] + Malonyl-[acyl-carrier protein] <=> 3-Oxodecanoyl-[acp] + CO2 + Acyl-carrier protein (R04960, EC 2.3.1.179). Catalysed by 3-oxoacyl-[acyl-carrier-protein] synthase II: QRX60_00190.
* 3-Oxodecanoyl-[acp] => (3R)-3-Hydroxydecanoyl-[acyl-carrier protein]. (3R)-3-Hydroxydecanoyl-[acyl-carrier protein] + NADP+ <=> 3-Oxodecanoyl-[acp] + NADPH (R04534, EC 1.1.1.100). Catalysed by 3-oxoacyl-[acyl-carrier protein] reductase: QRX60_10365, QRX60_11730, QRX60_12235, QRX60_22565, QRX60_25515, QRX60_28445, QRX60_28970, QRX60_31620, fabG, QRX60_32715, QRX60_36280, QRX60_38705, QRX60_41845, QRX60_45085, QRX60_45485, QRX60_47905.
* trans-Dec-2-enoyl-[acp] => Decanoyl-[acp]. Decanoyl-[acp] + NAD+ <=> trans-Dec-2-enoyl-[acp] + NADH + H+ (R04961, EC 1.3.1.9). Catalysed by enoyl-[acyl-carrier protein] reductase II: QRX60_32390.
* Decanoyl-[acp] + Malonyl-[acyl-carrier protein] => 3-Oxododecanoyl-[acp]. Decanoyl-[acp] + Malonyl-[acyl-carrier protein] <=> 3-Oxododecanoyl-[acp] + CO2 + Acyl-carrier protein (R04963, EC 2.3.1.179). Catalysed by 3-oxoacyl-[acyl-carrier-protein] synthase II: QRX60_00190.
* 3-Oxododecanoyl-[acp] => (3R)-3-Hydroxydodecanoyl-[acyl-carrier protein]. (3R)-3-Hydroxydodecanoyl-[acyl-carrier protein] + NADP+ <=> 3-Oxododecanoyl-[acp] + NADPH + H+ (R04964, EC 1.1.1.100). Catalysed by 3-oxoacyl-[acyl-carrier protein] reductase: QRX60_10365, QRX60_11730, QRX60_12235, QRX60_22565, QRX60_25515, QRX60_28445, QRX60_28970, QRX60_31620, fabG, QRX60_32715, QRX60_36280, QRX60_38705, QRX60_41845, QRX60_45085, QRX60_45485, QRX60_47905.
* trans-Dodec-2-enoyl-[acp] => Dodecanoyl-[acyl-carrier protein]. Dodecanoyl-[acyl-carrier protein] + NAD+ <=> trans-Dodec-2-enoyl-[acp] + NADH + H+ (R04724, EC 1.3.1.9). Catalysed by enoyl-[acyl-carrier protein] reductase II: QRX60_32390.
* Dodecanoyl-[acyl-carrier protein] + Malonyl-[acyl-carrier protein] => 3-Oxotetradecanoyl-[acp]. Dodecanoyl-[acyl-carrier protein] + Malonyl-[acyl-carrier protein] <=> 3-Oxotetradecanoyl-[acp] + CO2 + Acyl-carrier protein (R04726, EC 2.3.1.179). Catalysed by 3-oxoacyl-[acyl-carrier-protein] synthase II: QRX60_00190.
* 3-Oxotetradecanoyl-[acp] => (3R)-3-Hydroxytetradecanoyl-[acyl-carrier protein]. (3R)-3-Hydroxytetradecanoyl-[acyl-carrier protein] + NADP+ <=> 3-Oxotetradecanoyl-[acp] + NADPH + H+ (R04566, EC 1.1.1.100). Catalysed by 3-oxoacyl-[acyl-carrier protein] reductase: QRX60_10365, QRX60_11730, QRX60_12235, QRX60_22565, QRX60_25515, QRX60_28445, QRX60_28970, QRX60_31620, fabG, QRX60_32715, QRX60_36280, QRX60_38705, QRX60_41845, QRX60_45085, QRX60_45485, QRX60_47905.
* trans-Tetradec-2-enoyl-[acp] => Tetradecanoyl-[acp]. Tetradecanoyl-[acp] + NAD+ <=> trans-Tetradec-2-enoyl-[acp] + NADH + H+ (R04966, EC 1.3.1.9). Catalysed by enoyl-[acyl-carrier protein] reductase II: QRX60_32390.
* Tetradecanoyl-[acp] + Malonyl-[acyl-carrier protein] => 3-Oxohexadecanoyl-[acp]. Tetradecanoyl-[acp] + Malonyl-[acyl-carrier protein] <=> 3-Oxohexadecanoyl-[acp] + CO2 + Acyl-carrier protein (R04968, EC 2.3.1.179). Catalysed by 3-oxoacyl-[acyl-carrier-protein] synthase II: QRX60_00190.
* 3-Oxohexadecanoyl-[acp] => (3R)-3-Hydroxypalmitoyl-[acyl-carrier protein]. (3R)-3-Hydroxypalmitoyl-[acyl-carrier protein] + NADP+ <=> 3-Oxohexadecanoyl-[acp] + NADPH + H+ (R04543, EC 1.1.1.100). Catalysed by 3-oxoacyl-[acyl-carrier protein] reductase: QRX60_10365, QRX60_11730, QRX60_12235, QRX60_22565, QRX60_25515, QRX60_28445, QRX60_28970, QRX60_31620, fabG, QRX60_32715, QRX60_36280, QRX60_38705, QRX60_41845, QRX60_45085, QRX60_45485, QRX60_47905.
* trans-Hexadec-2-enoyl-[acp] => Hexadecanoyl-[acp]. Hexadecanoyl-[acp] + NAD+ <=> trans-Hexadec-2-enoyl-[acp] + NADH + H+ (R04969, EC 1.3.1.9). Catalysed by enoyl-[acyl-carrier protein] reductase II: QRX60_32390.
* (6Z,9Z,12Z,15Z,18Z,21Z)-Tetracosahexaenoyl-CoA => (2E,6Z,9Z,12Z,15Z,18Z,21Z)-Tetracosaheptaenoyl-CoA. (6Z,9Z,12Z,15Z,18Z,21Z)-Tetracosahexaenoyl-CoA + Oxygen <=> (2E,6Z,9Z,12Z,15Z,18Z,21Z)-Tetracosaheptaenoyl-CoA + Hydrogen peroxide (R07934, EC 1.3.3.6). Catalysed by acyl-CoA oxidase: QRX60_18955.
* (6Z,9Z,12Z,15Z,18Z)-Tetracosapentaenoyl-CoA => (2E,6Z,9Z,12Z,15Z,18Z)-Tetracosahexaenoyl-CoA. (6Z,9Z,12Z,15Z,18Z)-Tetracosapentaenoyl-CoA + Oxygen <=> (2E,6Z,9Z,12Z,15Z,18Z)-Tetracosahexaenoyl-CoA + Hydrogen peroxide (R07950, EC 1.3.3.6). Catalysed by acyl-CoA oxidase: QRX60_18955.
* Hexadecanoic acid => Palmitoyl-CoA. ATP + Hexadecanoic acid + CoA <=> AMP + Palmitoyl-CoA + Diphosphate (R01280, EC 6.2.1.3). Catalysed by long-chain-fatty-acid---CoA ligase: QRX60_00085, QRX60_06315, QRX60_08875, QRX60_25955, QRX60_31780, QRX60_45510, QRX60_47630.
* Hexadecanoyl-[acp] => 3-Oxostearoyl-[acp]. Hexadecanoyl-[acp] + Malonyl-[acyl-carrier protein] <=> 3-Oxostearoyl-[acp] + Acyl-carrier protein + CO2 (R07762, EC 2.3.1.179). Catalysed by 3-oxoacyl-[acyl-carrier-protein] synthase II: QRX60_00190.
* 3-Oxostearoyl-[acp] => (3R)-3-Hydroxyoctadecanoyl-[acyl-carrier protein]. 3-Oxostearoyl-[acp] + NADPH + H+ <=> (3R)-3-Hydroxyoctadecanoyl-[acyl-carrier protein] + NADP+ (R07763, EC 1.1.1.100). Catalysed by 3-oxoacyl-[acyl-carrier protein] reductase: QRX60_10365, QRX60_11730, QRX60_12235, QRX60_22565, QRX60_25515, QRX60_28445, QRX60_28970, QRX60_31620, fabG, QRX60_32715, QRX60_36280, QRX60_38705, QRX60_41845, QRX60_45085, QRX60_45485, QRX60_47905.
* (2E)-Octadecenoyl-[acp] => Octadecanoyl-[acyl-carrier protein]. (2E)-Octadecenoyl-[acp] + NADH + H+ <=> Octadecanoyl-[acyl-carrier protein] + NAD+ (R07765, EC 1.3.1.9). Catalysed by enoyl-[acyl-carrier protein] reductase II: QRX60_32390.
* Links Octadecanoyl-[acyl-carrier protein] and Oleoyl-[acyl-carrier protein]. Octadecanoyl-[acyl-carrier protein] + 2 Reduced ferredoxin + Oxygen + 2 H+ <=> Oleoyl-[acyl-carrier protein] + 2 Oxidized ferredoxin + 2 H2O (R03370, EC 1.14.19.2). Catalysed by acyl-[acyl-carrier protein] desaturase: QRX60_33270.
* Links Stearoyl-CoA and Oleoyl-CoA. Stearoyl-CoA + 2 Ferrocytochrome b5 + Oxygen + 2 H+ <=> Oleoyl-CoA + 2 Ferricytochrome b5 + 2 H2O (R02222, EC 1.14.19.1). Catalysed by stearoyl-CoA desaturase (Delta-9 desaturase): QRX60_03765, QRX60_18305, QRX60_23225, QRX60_28010, QRX60_36855.
* Links Stearoyl-CoA and Oleoyl-CoA. Stearoyl-CoA + NADPH + H+ + Oxygen <=> Oleoyl-CoA + NADP+ + 2 H2O (R12048, EC 1.14.19.-). Catalysed by NADPH-dependent stearoyl-CoA 9-desaturase: QRX60_00250, QRX60_42680; stearoyl-CoA 9-desaturase NADPH oxidoreductase: QRX60_00245, QRX60_42675.

Modules complete in this genome:
* beta-Oxidation, acyl-CoA synthesis (M00086)
* beta-Oxidation (M00087)
